One subsystem of AGORA2 Streptococcus oralis SK10, a genome-scale metabolic model of Streptococcus oralis SK10, version 2.01: 3 reactions and 3 genes.

1. 2-Isopentenyl-diphosphate:ATP delta2-isopentenyltransferase
   ATP + Dimethylallyl diphosphate + H+ <=> Isopentenyladenosine-5-triphosphate + Diphosphate  (cytosol)
   Genes: HMPREF1113_RS04325 or WP_000491578.1

2. O-Acetyl-L-serine acetate-lyase (adding N6-substituted adenine)
   O-Acetyl-L-serine + trans-Zeatin <=> Acetate + H+ + Lupinate  (cytosol)
   Genes: WP_000864027.1

3. 2-Isopentenyl-diphosphate:ADP delta2-isopentenyltransferase
   ADP + Dimethylallyl diphosphate + H+ <=> Isopnetenyladenosine-5-diphosphate + Diphosphate  (cytosol)
   Genes: WP_000491578.1 or HMPREF1113_RS04325

Subsystem: Zeatin biosynthesis